A KEGG organism pathway
Organism: Rhodococcus sp. DN22 (Prokaryotes > Bacteria > Actinomycetota > Rhodococcus)
Genes are placed on KEGG's reference pathway by orthology. The organism may not use every step.
Only part of this genome's gene assignments is listed here.

Reaction sequence 1 (genes listed for only part of it):
(1) Pimeloyl-[acyl-carrier protein] => 8-Amino-7-oxononanoate. Reaction R10124.
(2) New starting compound: Pimeloyl-CoA => 8-Amino-7-oxononanoate. Reaction R03210.
(3) 8-Amino-7-oxononanoate => 7,8-Diaminononanoate. S-Adenosyl-L-methionine + 8-Amino-7-oxononanoate <=> S-Adenosyl-4-methylthio-2-oxobutanoate + 7,8-Diaminononanoate (R03231, EC 2.6.1.62). Catalysed by adenosylmethionine---8-amino-7-oxononanoate aminotransferase: RA302_16745.
(4) 7,8-Diaminononanoate => Dethiobiotin. ATP + 7,8-Diaminononanoate + CO2 <=> ADP + Orthophosphate + Dethiobiotin (R03182, EC 6.3.3.3). Catalysed by dethiobiotin synthetase: bioD (RA302_16735).
(5) Dethiobiotin => Biotin. Dethiobiotin + Sulfur donor + 2 S-Adenosyl-L-methionine + 2 e- + 2 H+ <=> Biotin + 2 L-Methionine + 2 5'-Deoxyadenosine (R01078, EC 2.8.1.6). Catalysed by biotin synthase: bioB (RA302_16655).

Further reactions:
8-Amino-7-(carboxyamino)nonanoate => Dethiobiotin. 8-Amino-7-(carboxyamino)nonanoate + ATP <=> Dethiobiotin + ADP + Orthophosphate (R12934, EC 6.3.3.3). Catalysed by dethiobiotin synthetase: bioD.
Biotin => Biotinyl-5'-AMP. ATP + Biotin <=> Diphosphate + Biotinyl-5'-AMP (R01074, EC 6.3.4.15). Catalysed by BirA family transcriptional regulator, biotin operon repressor / biotin---[acetyl-CoA-carboxylase] ligase: RA302_10555.
Biotinyl-5'-AMP => Holo-[carboxylase]. Biotinyl-5'-AMP + Apo-[carboxylase] <=> AMP + Holo-[carboxylase] (R05145, EC 6.3.4.15). Catalysed by BirA family transcriptional regulator, biotin operon repressor / biotin---[acetyl-CoA-carboxylase] ligase: RA302_10555.

Name of this pathway: Biotin metabolism - Rhodococcus sp. DN22
KEGG pathway rhoo00780
Class: Metabolism > Metabolism of cofactors and vitamins

Modules complete in this genome:
Biotin biosynthesis, pimeloyl-ACP/CoA => biotin (M00123)
